Organism: Homo sapiens
EC: 7.6.2.1
Location: Membrane; Multi-pass membrane protein
General function: Involved in ATP binding
Specific function: ATP + H(2)O + phospholipid(In) = ADP + phosphate + phospholipid(Out)
Domains: Hydrolase (PF00702), E1-E2_ATPase (PF00122)

## Associated metabolites
Phosphatidylinositol-3,4,5-trisphosphate; PI(16:0/16:0); PI(16:0/16:1(9Z)); PI(16:0/16:2(9Z,12Z)); PI(16:0/18:0); PI(16:0/18:1(11Z)); PI(16:0/18:1(9Z)); PI(16:0/18:2(9Z,12Z)); PI(16:0/20:0); PI(16:0/20:2(11Z,14Z)); PI(16:0/20:3(5Z,8Z,11Z)); PI(16:0/20:3(8Z,11Z,14Z)); PI(16:0/20:4(5Z,8Z,11Z,14Z)); PI(16:0/20:4(8Z,11Z,14Z,17Z)); PI(16:0/22:2(13Z,16Z)); PI(16:0/22:3(10Z,13Z,16Z)); PI(16:0/22:4(10Z,13Z,16Z,19Z)); PI(16:0/22:4(7Z,10Z,13Z,16Z)); PI(16:0/22:5(4Z,7Z,10Z,13Z,16Z)); PI(16:0/22:5(7Z,10Z,13Z,16Z,19Z)); PI(16:1(9Z)/16:0); PI(16:1(9Z)/16:1(9Z)); PI(16:1(9Z)/18:0); PI(16:1(9Z)/18:1(11Z)); PI(16:1(9Z)/18:1(9Z)); PI(16:2(9Z,12Z)/16:0); PI(16:2(9Z,12Z)/18:0); PI(16:2(9Z,12Z)/22:3(10Z,13Z,16Z)); PI(18:0/16:0); PI(18:0/16:1(9Z)); PI(18:0/16:2(9Z,12Z)); PI(18:0/18:0); PI(18:0/18:2(9Z,12Z)); PI(18:0/18:3(6Z,9Z,12Z)); PI(18:0/18:3(9Z,12Z,15Z)); PI(18:0/20:2(11Z,14Z)); PI(18:0/20:3(5Z,8Z,11Z)); PI(18:0/20:3(8Z,11Z,14Z)); PI(18:0/20:4(5Z,8Z,11Z,14Z)); PI(18:0/20:4(8Z,11Z,14Z,17Z)); PI(18:0/22:4(10Z,13Z,16Z,19Z)); PI(18:0/22:4(7Z,10Z,13Z,16Z)); PI(18:0/22:5(4Z,7Z,10Z,13Z,16Z)); PI(18:0/22:5(7Z,10Z,13Z,16Z,19Z)); PI(18:0/22:6(4Z,7Z,10Z,13Z,16Z,19Z)); PI(18:1(11Z)/16:0); PI(18:1(11Z)/16:1(9Z)); PI(18:1(11Z)/18:1(11Z)); PI(18:1(11Z)/18:1(9Z)); PI(18:1(11Z)/18:2(9Z,12Z)); PI(18:1(11Z)/18:3(6Z,9Z,12Z)); PI(18:1(11Z)/18:3(9Z,12Z,15Z)); PI(18:1(11Z)/20:1(11Z)); PI(18:1(11Z)/20:3(5Z,8Z,11Z)); PI(18:1(11Z)/20:3(8Z,11Z,14Z)); PI(18:1(11Z)/20:4(5Z,8Z,11Z,14Z)); PI(18:1(11Z)/20:4(8Z,11Z,14Z,17Z)); PI(18:1(9Z)/16:0); PI(18:1(9Z)/16:1(9Z)); PI(18:1(9Z)/18:1(11Z)); PI(18:1(9Z)/18:1(9Z)); PI(18:1(9Z)/18:2(9Z,12Z)); PI(18:1(9Z)/18:3(6Z,9Z,12Z)); PI(18:1(9Z)/18:3(9Z,12Z,15Z)); PI(18:1(9Z)/20:1(11Z)); PI(18:1(9Z)/20:3(5Z,8Z,11Z)); PI(18:1(9Z)/20:3(8Z,11Z,14Z)); PI(18:1(9Z)/20:4(5Z,8Z,11Z,14Z)); PI(18:1(9Z)/20:4(8Z,11Z,14Z,17Z)); PI(18:2(9Z,12Z)/16:0); PI(18:2(9Z,12Z)/18:0); PI(18:2(9Z,12Z)/18:1(11Z)); PI(18:2(9Z,12Z)/18:1(9Z)); PI(18:2(9Z,12Z)/18:2(9Z,12Z)); PI(18:2(9Z,12Z)/20:0); PI(18:2(9Z,12Z)/20:1(11Z)); PI(18:2(9Z,12Z)/20:2(11Z,14Z)); PI(18:2(9Z,12Z)/20:3(5Z,8Z,11Z)); PI(18:2(9Z,12Z)/20:3(8Z,11Z,14Z)); PI(18:2(9Z,12Z)/22:2(13Z,16Z)); PI(18:2(9Z,12Z)/22:3(10Z,13Z,16Z)); PI(18:3(6Z,9Z,12Z)/18:0); PI(18:3(6Z,9Z,12Z)/18:1(11Z)); PI(18:3(6Z,9Z,12Z)/18:1(9Z)); PI(18:3(6Z,9Z,12Z)/22:3(10Z,13Z,16Z)); PI(18:3(9Z,12Z,15Z)/18:0); PI(18:3(9Z,12Z,15Z)/18:1(11Z)); PI(18:3(9Z,12Z,15Z)/18:1(9Z)); PI(18:3(9Z,12Z,15Z)/22:3(10Z,13Z,16Z)); PI(20:0/16:0); PI(20:0/18:2(9Z,12Z)); PI(20:0/20:3(8Z,11Z,14Z)); PI(20:0/20:4(5Z,8Z,11Z,14Z)); PI(20:1(11Z)/18:1(11Z)); PI(20:1(11Z)/18:1(9Z)); PI(20:1(11Z)/18:2(9Z,12Z)); PI(20:1(11Z)/20:4(5Z,8Z,11Z,14Z)); PI(20:1(11Z)/20:4(8Z,11Z,14Z,17Z)); PI(20:2(11Z,14Z)/16:0); PI(20:2(11Z,14Z)/18:0); PI(20:2(11Z,14Z)/18:2(9Z,12Z)); PI(20:2(11Z,14Z)/20:2(11Z,14Z)); PI(20:3(5Z,8Z,11Z)/16:0); PI(20:3(5Z,8Z,11Z)/18:0); PI(20:3(5Z,8Z,11Z)/18:1(11Z)); PI(20:3(5Z,8Z,11Z)/18:1(9Z)); PI(20:3(5Z,8Z,11Z)/18:2(9Z,12Z)); PI(20:3(5Z,8Z,11Z)/20:3(5Z,8Z,11Z)); PI(20:3(5Z,8Z,11Z)/20:3(8Z,11Z,14Z)); PI(20:3(8Z,11Z,14Z)/16:0); PI(20:3(8Z,11Z,14Z)/18:0); PI(20:3(8Z,11Z,14Z)/18:1(11Z)); PI(20:3(8Z,11Z,14Z)/18:1(9Z)); PI(20:3(8Z,11Z,14Z)/18:2(9Z,12Z)); PI(20:3(8Z,11Z,14Z)/20:3(5Z,8Z,11Z)); PI(20:3(8Z,11Z,14Z)/20:3(8Z,11Z,14Z)); PI(20:4(5Z,8Z,11Z,14Z)/16:0); PI(20:4(5Z,8Z,11Z,14Z)/18:0); PI(20:4(5Z,8Z,11Z,14Z)/18:1(11Z)); PI(20:4(5Z,8Z,11Z,14Z)/18:1(9Z)); PI(20:4(5Z,8Z,11Z,14Z)/20:0); PI(20:4(5Z,8Z,11Z,14Z)/20:1(11Z)); PI(20:4(8Z,11Z,14Z,17Z)/16:0); PI(20:4(8Z,11Z,14Z,17Z)/18:0); PI(20:4(8Z,11Z,14Z,17Z)/18:1(11Z)); PI(20:4(8Z,11Z,14Z,17Z)/18:1(9Z)); PI(20:4(8Z,11Z,14Z,17Z)/20:0); PI(20:4(8Z,11Z,14Z,17Z)/20:1(11Z)); PI(22:2(13Z,16Z)/16:0); PI(22:2(13Z,16Z)/18:2(9Z,12Z)); PI(22:3(10Z,13Z,16Z)/16:0); PI(22:3(10Z,13Z,16Z)/16:2(9Z,12Z)); PI(22:3(10Z,13Z,16Z)/18:2(9Z,12Z)); PI(22:3(10Z,13Z,16Z)/18:3(6Z,9Z,12Z)); PI(22:3(10Z,13Z,16Z)/18:3(9Z,12Z,15Z)); PI(22:4(10Z,13Z,16Z,19Z)/16:0); PI(22:4(10Z,13Z,16Z,19Z)/18:0); PI(22:4(7Z,10Z,13Z,16Z)/16:0); PI(22:4(7Z,10Z,13Z,16Z)/18:0); PI(22:5(4Z,7Z,10Z,13Z,16Z)/16:0); PI(22:5(4Z,7Z,10Z,13Z,16Z)/18:0); PI(22:5(7Z,10Z,13Z,16Z,19Z)/16:0); PI(22:5(7Z,10Z,13Z,16Z,19Z)/18:0); PI(22:6(4Z,7Z,10Z,13Z,16Z,19Z)/18:0); PIP(16:0/22:4(10Z,13Z,16Z,19Z)); PIP(16:0/18:0); PIP(16:0/18:1(11Z)); PIP[3'](16:0/18:1(9Z)); PIP(16:0/18:2(9Z,12Z)); PIP(16:0/20:1(11Z)); PIP(16:0/20:2(11Z,14Z)); PIP(16:0/20:3(5Z,8Z,11Z)); PIP(16:0/20:3(8Z,11Z,14Z)); PIP(16:0/20:4(5Z,8Z,11Z,14Z)); PIP(16:0/20:4(8Z,11Z,14Z,17Z)); PIP(16:0/22:2(13Z,16Z)); PIP(16:0/22:4(7Z,10Z,13Z,16Z)); PIP(16:0/22:5(4Z,7Z,10Z,13Z,16Z)); PIP(16:0/22:5(7Z,10Z,13Z,16Z,19Z)); PIP(16:1(9Z)/16:1(9Z)); PIP(16:1(9Z)/18:0); PIP(16:1(9Z)/18:1(11Z)); PIP(16:1(9Z)/18:1(9Z)); PIP(16:2(9Z,12Z)/16:0); PIP(16:2(9Z,12Z)/18:0); PIP(16:2(9Z,12Z)/22:3(10Z,13Z,16Z)); PIP(18:0/16:0); PIP(18:0/16:1(9Z)); PIP(18:0/16:2(9Z,12Z)); PIP(18:0/18:1(11Z)); PIP(18:0/18:1(9Z)); PIP(18:0/18:2(9Z,12Z)); PIP(18:0/18:3(6Z,9Z,12Z)); PIP(18:0/18:3(9Z,12Z,15Z)); PIP(18:0/20:3(5Z,8Z,11Z)); PIP(18:0/20:3(8Z,11Z,14Z)); PIP(18:0/20:4(5Z,8Z,11Z,14Z)); PIP(18:0/20:4(8Z,11Z,14Z,17Z)); PIP(18:1(11Z)/16:0); PIP(18:1(11Z)/16:1(9Z)); PIP(18:1(11Z)/18:0); PIP(18:1(11Z)/18:1(11Z)); PIP(18:1(11Z)/18:1(9Z)); PIP(18:1(11Z)/18:2(9Z,12Z)); PIP(18:1(11Z)/18:3(6Z,9Z,12Z)); PIP(18:1(11Z)/20:3(5Z,8Z,11Z)); PIP(18:1(11Z)/20:3(8Z,11Z,14Z)); PIP(18:1(11Z)/20:4(5Z,8Z,11Z,14Z)); PIP(18:1(11Z)/20:4(8Z,11Z,14Z,17Z)); PIP(18:1(15Z)/20:1(11Z)); PIP(18:1(9Z)/16:0); PIP(18:1(9Z)/16:1(9Z)); PIP(18:1(9Z)/18:0); PIP(18:1(9Z)/18:1(11Z)); PIP(18:1(9Z)/18:1(9Z)); PIP(18:1(9Z)/18:2(9Z,12Z)); PIP(18:1(9Z)/20:1(11Z)); PIP(18:1(9Z)/20:3(5Z,8Z,11Z)); PIP(18:1(9Z)/20:3(8Z,11Z,14Z)); PIP(18:1(9Z)/20:4(5Z,8Z,11Z,14Z)); PIP(18:1(9Z)/20:4(8Z,11Z,14Z,17Z)); PIP(18:1(9Z)/18:3(6Z,9Z,12Z)); PIP(18:2(9Z,12Z)/16:0); PIP(18:2(9Z,12Z)/18:0); PIP(18:2(9Z,12Z)/18:1(11Z)); PIP(18:2(9Z,12Z)/18:1(9Z)); PIP(18:2(9Z,12Z)/18:2(9Z,12Z)); PIP(18:2(9Z,12Z)/20:0); PIP(18:2(9Z,12Z)/20:1(11Z)); PIP(18:2(9Z,12Z)/20:2(11Z,14Z)); PIP(18:2(9Z,12Z)/20:3(5Z,8Z,11Z)); PIP(18:2(9Z,12Z)/20:3(8Z,11Z,14Z)); PIP(18:3(6Z,9Z,12Z)/18:0); PIP(18:3(6Z,9Z,12Z)/18:1(11Z)); PIP(18:3(6Z,9Z,12Z)/18:1(9Z)); PIP(18:3(9Z,12Z,15Z)/18:0); PIP(20:0/18:2(9Z,12Z)); PIP(20:1(11Z)/16:0); PIP(20:1(11Z)/18:1(11Z)); PIP(20:1(11Z)/18:1(9Z)); PIP(20:1(11Z)/18:2(9Z,12Z)); PIP(20:2(11Z,14Z)/18:0); PIP(20:2(11Z,14Z)/16:0); PIP(20:2(11Z,14Z)/18:2(9Z,12Z)); PIP(20:3(5Z,8Z,11Z)/16:0); PIP(20:3(5Z,8Z,11Z)/18:0); PIP(20:3(5Z,8Z,11Z)/18:1(11Z)); PIP(20:3(5Z,8Z,11Z)/18:1(9Z)); PIP(20:3(5Z,8Z,11Z)/18:2(9Z,12Z)); PIP(20:3(8Z,11Z,14Z)/16:0); PIP(20:3(8Z,11Z,14Z)/18:0); PIP(20:3(8Z,11Z,14Z)/18:1(11Z)); PIP(20:3(8Z,11Z,14Z)/18:1(9Z)); PIP(20:3(8Z,11Z,14Z)/18:2(9Z,12Z)); PIP(20:4(5Z,8Z,11Z,14Z)/16:0); PIP(20:4(5Z,8Z,11Z,14Z)/18:0); PIP(20:4(5Z,8Z,11Z,14Z)/18:1(11Z)); PIP(20:4(5Z,8Z,11Z,14Z)/18:1(9Z)); PIP(20:4(8Z,11Z,14Z,17Z)/16:0); PIP(20:4(8Z,11Z,14Z,17Z)/18:0); PIP(20:4(8Z,11Z,14Z,17Z)/18:1(11Z)); PIP(20:4(8Z,11Z,14Z,17Z)/18:1(9Z)); PIP(22:2(13Z,16Z)/16:0); PIP(22:3(10Z,13Z,16Z)/16:2(9Z,12Z)); PIP(22:4(10Z,13Z,16Z,19Z)/16:0); PIP(22:4(7Z,10Z,13Z,16Z)/16:0); PIP(22:5(4Z,7Z,10Z,13Z,16Z)/16:0); PIP(22:5(7Z,10Z,13Z,16Z,19Z)/16:0); PIP2(16:0/16:0); PIP2(16:0/16:1(9Z)); PIP2(16:0/16:2(9Z,12Z)); PIP2(16:0/18:0); PIP2(16:0/18:1(11Z)); PIP2(16:0/18:1(9Z)); PIP2(16:0/18:2(9Z,12Z)); PIP2(16:0/20:1(11Z)); PIP2(16:0/20:2(11Z,14Z)); PIP2(16:0/20:3(5Z,8Z,11Z)); PIP2(16:0/20:3(8Z,11Z,14Z)); PIP2(16:0/20:4(5Z,8Z,11Z,14Z)); PIP2(16:0/20:4(8Z,11Z,14Z,17Z)); PIP2(16:0/22:2(13Z,16Z)); PIP2(16:0/22:3(10Z,13Z,16Z)); PIP2(16:0/22:4(10Z,13Z,16Z,19Z)); PIP2(16:0/22:4(7Z,10Z,13Z,16Z)); PIP2(16:0/22:5(4Z,7Z,10Z,13Z,16Z)); PIP2(16:0/22:5(7Z,10Z,13Z,16Z,19Z)); PIP2(16:1(9Z)/16:0); PIP2(16:1(9Z)/16:1(9Z)); PIP2(16:1(9Z)/18:0); PIP2(16:1(9Z)/18:1(11Z)); PIP2(16:1(9Z)/18:1(9Z)); PIP2(16:2(9Z,12Z)/16:0); PIP2(16:2(9Z,12Z)/18:0); PIP2(16:2(9Z,12Z)/22:3(10Z,13Z,16Z)); PIP2(18:0/16:0); PIP2(18:0/16:1(9Z)); PIP2(18:0/16:2(9Z,12Z)); PIP2(18:0/18:1(11Z)); PIP2(18:0/18:1(9Z)); PIP2(18:0/18:2(9Z,12Z)); PIP2(18:0/18:3(6Z,9Z,12Z)); PIP2(18:0/18:3(9Z,12Z,15Z)); PIP2(18:0/20:2(11Z,14Z)); PIP2(18:0/20:3(5Z,8Z,11Z)); PIP2(18:0/20:3(8Z,11Z,14Z)); PIP2(18:0/20:4(5Z,8Z,11Z,14Z)); PIP2(18:0/20:4(8Z,11Z,14Z,17Z)); PIP2(18:1(11Z)/16:0); PIP2(18:1(11Z)/16:1(9Z)); PIP2(18:1(11Z)/18:0); PIP2(18:1(11Z)/18:1(11Z)); PIP2(18:1(11Z)/18:1(9Z)); PIP2(18:1(11Z)/18:2(9Z,12Z)); PIP2(18:1(11Z)/18:3(6Z,9Z,12Z)); PIP2(18:1(11Z)/18:3(9Z,12Z,15Z)); PIP2(18:1(11Z)/20:1(11Z)); PIP2(18:1(11Z)/20:3(5Z,8Z,11Z)); PIP2(18:1(11Z)/20:3(8Z,11Z,14Z)); PIP2(18:1(11Z)/20:4(5Z,8Z,11Z,14Z)); PIP2(18:1(11Z)/20:4(8Z,11Z,14Z,17Z)); PIP2(18:1(9Z)/16:0); PIP2(18:1(9Z)/16:1(9Z)); PIP2(18:1(9Z)/18:0); PIP2(18:1(9Z)/18:1(11Z)); PIP2(18:1(9Z)/18:1(9Z)); PIP2(18:1(9Z)/18:2(9Z,12Z)); PIP2(18:1(9Z)/18:3(6Z,9Z,12Z)); PIP2(18:1(9Z)/18:3(9Z,12Z,15Z)); PIP2(18:1(9Z)/20:1(11Z)); PIP2(18:1(9Z)/20:3(5Z,8Z,11Z)); PIP2(18:1(9Z)/20:3(8Z,11Z,14Z)); PIP2(18:1(9Z)/20:4(5Z,8Z,11Z,14Z)); PIP2(18:1(9Z)/20:4(8Z,11Z,14Z,17Z)); PIP2(18:2(9Z,12Z)/16:0); PIP2(18:2(9Z,12Z)/18:0); PIP2(18:2(9Z,12Z)/18:1(11Z)); PIP2(18:2(9Z,12Z)/18:1(9Z)); PIP2(18:2(9Z,12Z)/18:2(9Z,12Z)); PIP2(18:2(9Z,12Z)/20:0); PIP2(18:2(9Z,12Z)/20:1(11Z)); PIP2(18:2(9Z,12Z)/20:2(11Z,14Z)); PIP2(18:2(9Z,12Z)/20:3(5Z,8Z,11Z)); PIP2(18:2(9Z,12Z)/20:3(8Z,11Z,14Z)); PIP2(18:3(6Z,9Z,12Z)/18:0); PIP2(18:3(6Z,9Z,12Z)/18:1(11Z)); PIP2(18:3(6Z,9Z,12Z)/18:1(9Z)); PIP2(18:3(9Z,12Z,15Z)/18:0); PIP2(18:3(9Z,12Z,15Z)/18:1(11Z)); PIP2(18:3(9Z,12Z,15Z)/18:1(9Z)); PIP2(20:0/18:2(9Z,12Z)); PIP2(20:1(11Z)/16:0); PIP2(20:1(11Z)/18:1(11Z)); PIP2(20:1(11Z)/18:1(9Z)); PIP2(20:1(11Z)/18:2(9Z,12Z)); PIP2(20:2(11Z,14Z)/16:0); PIP2(20:2(11Z,14Z)/18:0); PIP2(20:2(11Z,14Z)/18:2(9Z,12Z)); PIP2(20:3(5Z,8Z,11Z)/16:0); PIP2(20:3(5Z,8Z,11Z)/18:0); PIP2(20:3(5Z,8Z,11Z)/18:1(11Z)); PIP2(20:3(5Z,8Z,11Z)/18:1(9Z)); PIP2(20:3(5Z,8Z,11Z)/18:2(9Z,12Z)); PIP2(20:3(8Z,11Z,14Z)/16:0); PIP2(20:3(8Z,11Z,14Z)/18:0); PIP2(20:3(8Z,11Z,14Z)/18:1(11Z)); PIP2(20:3(8Z,11Z,14Z)/18:1(9Z)); PIP2(20:3(8Z,11Z,14Z)/18:2(9Z,12Z)); PIP2(20:4(5Z,8Z,11Z,14Z)/16:0); PIP2(20:4(5Z,8Z,11Z,14Z)/18:0); PIP2(20:4(5Z,8Z,11Z,14Z)/18:1(11Z)); PIP2(20:4(5Z,8Z,11Z,14Z)/18:1(9Z)); PIP2(20:4(8Z,11Z,14Z,17Z)/16:0); PIP2(20:4(8Z,11Z,14Z,17Z)/18:0); PIP2(20:4(8Z,11Z,14Z,17Z)/18:1(11Z)); PIP2(20:4(8Z,11Z,14Z,17Z)/18:1(9Z)); PIP2(22:2(13Z,16Z)/16:0); PIP2(22:3(10Z,13Z,16Z)/16:0); PIP2(22:3(10Z,13Z,16Z)/16:2(9Z,12Z)); PIP2(22:4(10Z,13Z,16Z,19Z)/16:0); PIP2(22:4(7Z,10Z,13Z,16Z)/16:0); PIP2(22:5(4Z,7Z,10Z,13Z,16Z)/16:0); PIP2(22:5(7Z,10Z,13Z,16Z,19Z)/16:0); PIP3(16:0/16:0); PIP3(16:0/16:1(9Z)); PIP3(16:0/18:1(11Z)); PIP3(16:0/18:1(9Z)); PIP3(18:0/16:1(9Z)); PIP3(18:0/18:1(11Z)); PIP3(18:0/18:1(9Z)); PIP3(18:1(11Z)/18:1(11Z)); PIP3(18:1(11Z)/18:1(9Z)); PIP3(18:1(11Z)/20:3(5Z,8Z,11Z)); PIP3(18:1(11Z)/20:3(8Z,11Z,14Z)); PIP3(18:1(9Z)/18:1(11Z)); PIP3(18:1(9Z)/18:1(9Z)); PIP3(18:1(9Z)/20:3(5Z,8Z,11Z)); PIP3(18:1(9Z)/20:3(8Z,11Z,14Z)); PIP3(18:2(9Z,12Z)/20:1(11Z)); PC(16:0/16:0); PC(18:1(9Z)/18:1(9Z)); PC(14:0/14:0); PC(14:0/14:1(9Z)); PC(14:0/15:0); PC(14:0/16:0); PC(14:0/16:1(9Z)); PC(14:0/18:0); PC(14:0/18:1(11Z)); PC(14:0/18:1(9Z)); PC(14:0/18:2(9Z,12Z)); PC(14:0/18:3(6Z,9Z,12Z)); PC(14:0/18:3(9Z,12Z,15Z)); PC(14:0/18:4(6Z,9Z,12Z,15Z)); PC(14:0/20:0); PC(14:0/20:1(11Z)); PC(14:0/20:2(11Z,14Z)); PC(14:0/20:3(5Z,8Z,11Z)); PC(14:0/20:3(8Z,11Z,14Z)); PC(14:0/20:4(5Z,8Z,11Z,14Z)); PC(14:0/20:4(8Z,11Z,14Z,17Z)); PC(14:0/20:5(5Z,8Z,11Z,14Z,17Z)); PC(14:0/22:0); PC(14:0/22:1(13Z)); PC(14:0/22:2(13Z,16Z)); PC(14:0/22:4(7Z,10Z,13Z,16Z)); PC(14:0/22:5(4Z,7Z,10Z,13Z,16Z)); PC(14:0/22:5(7Z,10Z,13Z,16Z,19Z)); PC(14:0/22:6(4Z,7Z,10Z,13Z,16Z,19Z)); PC(14:0/24:0); PC(14:0/24:1(15Z)); PC(14:0/P-16:0); PC(14:0/P-18:0); PC(14:0/P-18:1(11Z)); PC(14:0/P-18:1(9Z)); PC(14:1(9Z)/14:0); PC(14:1(9Z)/14:1(9Z)); PC(14:1(9Z)/15:0); PC(14:1(9Z)/16:0); PC(14:1(9Z)/16:1(9Z)); PC(14:1(9Z)/18:0); PC(14:1(9Z)/18:1(11Z)); PC(14:1(9Z)/18:1(9Z)); PC(14:1(9Z)/18:2(9Z,12Z)); PC(14:1(9Z)/18:3(6Z,9Z,12Z)); PC(14:1(9Z)/18:3(9Z,12Z,15Z)); PC(14:1(9Z)/18:4(6Z,9Z,12Z,15Z)); PC(14:1(9Z)/20:0); PC(14:1(9Z)/20:1(11Z)); PC(14:1(9Z)/20:2(11Z,14Z)); PC(14:1(9Z)/20:3(5Z,8Z,11Z)); PC(14:1(9Z)/20:3(8Z,11Z,14Z)); PC(14:1(9Z)/20:4(5Z,8Z,11Z,14Z)); PC(14:1(9Z)/20:4(8Z,11Z,14Z,17Z)); PC(14:1(9Z)/20:5(5Z,8Z,11Z,14Z,17Z)); PC(14:1(9Z)/22:0); PC(14:1(9Z)/22:1(13Z)); PC(14:1(9Z)/22:2(13Z,16Z)); PC(14:1(9Z)/22:4(7Z,10Z,13Z,16Z)); PC(14:1(9Z)/22:5(4Z,7Z,10Z,13Z,16Z)); PC(14:1(9Z)/22:5(7Z,10Z,13Z,16Z,19Z)); PC(14:1(9Z)/22:6(4Z,7Z,10Z,13Z,16Z,19Z)); PC(14:1(9Z)/24:0); PC(14:1(9Z)/24:1(15Z)); PC(14:1(9Z)/P-16:0); PC(14:1(9Z)/P-18:0); PC(14:1(9Z)/P-18:1(11Z)); PC(14:1(9Z)/P-18:1(9Z)); PC(15:0/14:0); PC(15:0/14:1(9Z)); PC(15:0/15:0); PC(15:0/16:0); PC(15:0/16:1(9Z)); PC(15:0/18:0); PC(15:0/18:1(11Z)); PC(15:0/18:1(9Z)); PC(15:0/18:2(9Z,12Z)); PC(15:0/18:3(6Z,9Z,12Z)); PC(15:0/18:3(9Z,12Z,15Z)); PC(15:0/18:4(6Z,9Z,12Z,15Z)); PC(15:0/20:0); PC(15:0/20:1(11Z)); PC(15:0/20:2(11Z,14Z)); PC(15:0/20:3(5Z,8Z,11Z)); PC(15:0/20:3(8Z,11Z,14Z)); PC(15:0/20:4(5Z,8Z,11Z,14Z)); PC(15:0/20:4(8Z,11Z,14Z,17Z)); PC(15:0/20:5(5Z,8Z,11Z,14Z,17Z)); PC(15:0/22:1(13Z)); PC(15:0/22:0); PC(15:0/22:2(13Z,16Z)); PC(15:0/22:4(7Z,10Z,13Z,16Z)); PC(15:0/22:5(4Z,7Z,10Z,13Z,16Z)); PC(15:0/22:5(7Z,10Z,13Z,16Z,19Z)); PC(15:0/22:6(4Z,7Z,10Z,13Z,16Z,19Z)); PC(15:0/24:0); PC(15:0/24:1(15Z)); PC(15:0/P-16:0); PC(15:0/P-18:0); PC(15:0/P-18:1(11Z)); PC(15:0/P-18:1(9Z)); PC(16:0/14:0); PC(16:0/14:1(9Z)); PC(16:0/15:0); PC(16:0/16:1(9Z)); PC(16:0/18:0); PC(16:0/18:1(11Z)); PC(16:0/18:1(9Z)); PC(16:0/18:2(9Z,12Z)); PC(16:0/18:3(6Z,9Z,12Z)); PC(16:0/18:3(9Z,12Z,15Z)); PC(16:0/18:4(6Z,9Z,12Z,15Z)); PC(16:0/20:0); PC(16:0/20:1(11Z)); PC(16:0/20:2(11Z,14Z)); PC(16:0/20:3(5Z,8Z,11Z)); PC(16:0/20:3(8Z,11Z,14Z)); PC(16:0/20:4(5Z,8Z,11Z,14Z)); PC(16:0/20:4(8Z,11Z,14Z,17Z)); PC(16:0/20:5(5Z,8Z,11Z,14Z,17Z)); PC(16:0/22:0); PC(16:0/22:1(13Z)); PC(16:0/22:2(13Z,16Z)); PC(16:0/22:4(7Z,10Z,13Z,16Z)); PC(16:0/22:5(4Z,7Z,10Z,13Z,16Z)); PC(16:0/22:5(7Z,10Z,13Z,16Z,19Z)); PC(16:0/22:6(4Z,7Z,10Z,13Z,16Z,19Z)); PC(16:0/24:0); PC(16:0/24:1(15Z)); PC(16:0/P-16:0); PC(16:0/P-18:0); PC(16:0/P-18:1(11Z)); PC(16:0/P-18:1(9Z)); PC(16:1(9Z)/14:0); PC(16:1(9Z)/14:1(9Z)); PC(16:1(9Z)/15:0); PC(16:1(9Z)/16:0); PC(16:1(9Z)/16:1(9Z)); PC(16:1(9Z)/18:0); PC(16:1(9Z)/18:1(11Z)); PC(16:1(9Z)/18:1(9Z)); PC(16:1(9Z)/18:2(9Z,12Z)); PC(16:1(9Z)/18:3(6Z,9Z,12Z)); PC(16:1(9Z)/18:3(9Z,12Z,15Z)); PC(16:1(9Z)/18:4(6Z,9Z,12Z,15Z)); PC(16:1(9Z)/20:0); PC(16:1(9Z)/20:1(11Z)); PC(16:1(9Z)/20:2(11Z,14Z)); PC(16:1(9Z)/20:3(5Z,8Z,11Z)); PC(16:1(9Z)/20:3(8Z,11Z,14Z)); PC(16:1(9Z)/20:4(5Z,8Z,11Z,14Z)); PC(16:1(9Z)/20:4(8Z,11Z,14Z,17Z)); PC(16:1(9Z)/20:5(5Z,8Z,11Z,14Z,17Z)); PC(16:1(9Z)/22:0); PC(16:1(9Z)/22:1(13Z)); PC(16:1(9Z)/22:2(13Z,16Z)); PC(16:1(9Z)/22:4(7Z,10Z,13Z,16Z)); PC(16:1(9Z)/22:5(4Z,7Z,10Z,13Z,16Z)); PC(16:1(9Z)/22:6(4Z,7Z,10Z,13Z,16Z,19Z)); PC(16:1(9Z)/22:5(7Z,10Z,13Z,16Z,19Z)); PC(16:1(9Z)/24:0); PC(16:1(9Z)/24:1(15Z)); PC(16:1(9Z)/P-16:0); PC(16:1(9Z)/P-18:0); PC(16:1(9Z)/P-18:1(11Z)); PC(16:1(9Z)/P-18:1(9Z)); PC(18:0/14:0); PC(18:0/14:1(9Z)); PC(18:0/15:0); PC(18:0/16:0); PC(18:0/16:1(9Z)); PC(18:0/18:0); PC(18:0/18:1(11Z)); PC(18:0/18:1(9Z)); PC(18:0/18:2(9Z,12Z)); PC(18:0/18:3(6Z,9Z,12Z)); PC(18:0/18:3(9Z,12Z,15Z)); PC(18:0/18:4(6Z,9Z,12Z,15Z)); PC(18:0/20:0); PC(18:0/20:1(11Z)); PC(18:0/20:2(11Z,14Z)); PC(18:0/20:3(5Z,8Z,11Z)); PC(18:0/20:3(8Z,11Z,14Z)); PC(18:0/20:4(5Z,8Z,11Z,14Z)); PC(18:0/20:4(8Z,11Z,14Z,17Z)); PC(18:0/20:5(5Z,8Z,11Z,14Z,17Z)); PC(18:0/22:0); PC(18:0/22:1(13Z)); PC(18:0/22:2(13Z,16Z)); PC(18:0/22:4(7Z,10Z,13Z,16Z)); PC(18:0/22:5(4Z,7Z,10Z,13Z,16Z)); PC(18:0/22:5(7Z,10Z,13Z,16Z,19Z)); PC(18:0/22:6(4Z,7Z,10Z,13Z,16Z,19Z)); PC(18:0/24:0); PC(18:0/24:1(15Z)); PC(18:0/P-16:0); PC(18:0/P-18:0); PC(18:0/P-18:1(11Z)); PC(18:0/P-18:1(9Z)); PC(18:1(11Z)/14:0); PC(18:1(11Z)/14:1(9Z)); PC(18:1(11Z)/15:0); PC(18:1(11Z)/16:0); PC(18:1(11Z)/16:1(9Z)); PC(18:1(11Z)/18:0); PC(18:1(11Z)/18:1(11Z)); PC(18:1(11Z)/18:1(9Z)); PC(18:1(11Z)/18:2(9Z,12Z)); PC(18:1(11Z)/18:3(6Z,9Z,12Z)); PC(18:1(11Z)/18:3(9Z,12Z,15Z)); PC(18:1(11Z)/18:4(6Z,9Z,12Z,15Z)); PC(18:1(11Z)/20:0); PC(18:1(11Z)/20:1(11Z)); PC(18:1(11Z)/20:2(11Z,14Z)); PC(18:1(11Z)/20:3(5Z,8Z,11Z)); PC(18:1(11Z)/20:3(8Z,11Z,14Z)); PC(18:1(11Z)/20:4(5Z,8Z,11Z,14Z)); PC(18:1(11Z)/20:4(8Z,11Z,14Z,17Z)); PC(18:1(11Z)/20:5(5Z,8Z,11Z,14Z,17Z)); PC(18:1(11Z)/22:0); PC(18:1(11Z)/22:1(13Z)); PC(18:1(11Z)/22:2(13Z,16Z)); PC(18:1(11Z)/22:4(7Z,10Z,13Z,16Z)); PC(18:1(11Z)/22:5(4Z,7Z,10Z,13Z,16Z)); PC(18:1(11Z)/22:5(7Z,10Z,13Z,16Z,19Z)); PC(18:1(11Z)/22:6(4Z,7Z,10Z,13Z,16Z,19Z)); PC(18:1(11Z)/24:0); PC(18:1(11Z)/24:1(15Z)); PC(18:1(11Z)/P-16:0); PC(18:1(11Z)/P-18:0); PC(18:1(11Z)/P-18:1(11Z)); PC(18:1(11Z)/P-18:1(9Z)); PC(18:1(9Z)/14:0); PC(18:1(9Z)/14:1(9Z)); PC(18:1(9Z)/15:0); PC(18:1(9Z)/16:0); PC(18:1(9Z)/16:1(9Z)); PC(18:1(9Z)/18:0); PC(18:1(9Z)/18:1(11Z)); PC(18:1(9Z)/18:2(9Z,12Z)); PC(18:1(9Z)/18:3(6Z,9Z,12Z)); PC(18:1(9Z)/18:3(9Z,12Z,15Z)); PC(18:1(9Z)/18:4(6Z,9Z,12Z,15Z)); PC(18:1(9Z)/20:0); PC(18:1(9Z)/20:1(11Z)); PC(18:1(9Z)/20:2(11Z,14Z)); PC(18:1(9Z)/20:3(5Z,8Z,11Z)); PC(18:1(9Z)/20:3(8Z,11Z,14Z)); PC(18:1(9Z)/20:4(5Z,8Z,11Z,14Z)); PC(18:1(9Z)/20:4(8Z,11Z,14Z,17Z)); PC(18:1(9Z)/20:5(5Z,8Z,11Z,14Z,17Z)); PC(18:1(9Z)/22:0); PC(18:1(9Z)/22:1(13Z)); PC(18:1(9Z)/22:2(13Z,16Z)); PC(18:1(9Z)/22:4(7Z,10Z,13Z,16Z)); PC(18:1(9Z)/22:5(4Z,7Z,10Z,13Z,16Z)); PC(18:1(9Z)/22:5(7Z,10Z,13Z,16Z,19Z)); PC(18:1(9Z)/22:6(4Z,7Z,10Z,13Z,16Z,19Z)); PC(18:1(9Z)/24:0); PC(18:1(9Z)/24:1(15Z)); PC(18:1(9Z)/P-16:0); PC(18:1(9Z)/P-18:0); PC(18:1(9Z)/P-18:1(11Z)); PC(18:1(9Z)/P-18:1(9Z)); PC(18:2(9Z,12Z)/14:0); PC(18:2(9Z,12Z)/14:1(9Z)); PC(18:2(9Z,12Z)/15:0); PC(18:2(9Z,12Z)/16:0); PC(18:2(9Z,12Z)/16:1(9Z)); PC(18:2(9Z,12Z)/18:0); PC(18:2(9Z,12Z)/18:1(11Z)); PC(18:2(9Z,12Z)/18:1(9Z)); PC(18:2(9Z,12Z)/18:2(9Z,12Z)); PC(18:2(9Z,12Z)/20:3(5Z,8Z,11Z)); PC(18:2(9Z,12Z)/18:3(6Z,9Z,12Z)); PC(18:2(9Z,12Z)/18:3(9Z,12Z,15Z)); PC(18:2(9Z,12Z)/18:4(6Z,9Z,12Z,15Z)); PC(18:2(9Z,12Z)/20:0); PC(18:2(9Z,12Z)/20:1(11Z)); PC(18:2(9Z,12Z)/20:2(11Z,14Z)); PC(18:2(9Z,12Z)/20:3(8Z,11Z,14Z)); PC(18:2(9Z,12Z)/20:4(5Z,8Z,11Z,14Z)); PC(18:2(9Z,12Z)/20:4(8Z,11Z,14Z,17Z)); PC(18:2(9Z,12Z)/20:5(5Z,8Z,11Z,14Z,17Z)); PC(18:2(9Z,12Z)/22:0); PC(18:2(9Z,12Z)/22:1(13Z)); PC(18:2(9Z,12Z)/22:2(13Z,16Z)); PC(18:2(9Z,12Z)/22:4(7Z,10Z,13Z,16Z)); PC(18:2(9Z,12Z)/22:5(4Z,7Z,10Z,13Z,16Z)); PC(18:2(9Z,12Z)/22:5(7Z,10Z,13Z,16Z,19Z)); PC(18:2(9Z,12Z)/22:6(4Z,7Z,10Z,13Z,16Z,19Z)); PC(18:2(9Z,12Z)/24:0); PC(18:2(9Z,12Z)/24:1(15Z)); PC(18:2(9Z,12Z)/P-16:0); PC(18:2(9Z,12Z)/P-18:0); PC(18:2(9Z,12Z)/P-18:1(11Z)); PC(18:2(9Z,12Z)/P-18:1(9Z)); PC(18:3(6Z,9Z,12Z)/14:0); PC(18:3(6Z,9Z,12Z)/14:1(9Z)); PC(18:3(6Z,9Z,12Z)/15:0); PC(18:3(6Z,9Z,12Z)/16:0); PC(18:3(6Z,9Z,12Z)/16:1(9Z)); PC(18:3(6Z,9Z,12Z)/18:0); PC(18:3(6Z,9Z,12Z)/18:1(11Z)); PC(18:3(6Z,9Z,12Z)/18:1(9Z)); PC(18:3(6Z,9Z,12Z)/18:2(9Z,12Z)); PC(18:3(6Z,9Z,12Z)/18:3(6Z,9Z,12Z)); PC(18:3(6Z,9Z,12Z)/18:3(9Z,12Z,15Z)); PC(18:3(6Z,9Z,12Z)/18:4(6Z,9Z,12Z,15Z)); PC(18:3(6Z,9Z,12Z)/20:0); PC(18:3(6Z,9Z,12Z)/20:1(11Z)); PC(18:3(6Z,9Z,12Z)/20:2(11Z,14Z)); PC(18:3(6Z,9Z,12Z)/20:3(5Z,8Z,11Z)); PC(18:3(6Z,9Z,12Z)/20:3(8Z,11Z,14Z)); PC(18:3(6Z,9Z,12Z)/20:4(5Z,8Z,11Z,14Z)); PC(18:3(6Z,9Z,12Z)/20:4(8Z,11Z,14Z,17Z)); PC(18:3(6Z,9Z,12Z)/20:5(5Z,8Z,11Z,14Z,17Z)); PC(18:3(6Z,9Z,12Z)/22:0); PC(18:3(6Z,9Z,12Z)/22:1(13Z)); PC(18:3(6Z,9Z,12Z)/22:2(13Z,16Z)); PC(18:3(6Z,9Z,12Z)/22:4(7Z,10Z,13Z,16Z)); PC(18:3(6Z,9Z,12Z)/22:5(4Z,7Z,10Z,13Z,16Z)); PC(18:3(6Z,9Z,12Z)/22:5(7Z,10Z,13Z,16Z,19Z)); PC(18:3(6Z,9Z,12Z)/22:6(4Z,7Z,10Z,13Z,16Z,19Z)); PC(18:3(6Z,9Z,12Z)/24:0); PC(18:3(6Z,9Z,12Z)/24:1(15Z)); PC(18:3(6Z,9Z,12Z)/P-16:0); PC(18:3(6Z,9Z,12Z)/P-18:0); PC(18:3(6Z,9Z,12Z)/P-18:1(11Z)); PC(18:3(6Z,9Z,12Z)/P-18:1(9Z)); PC(18:3(9Z,12Z,15Z)/14:0); PC(18:3(9Z,12Z,15Z)/14:1(9Z)); PC(18:3(9Z,12Z,15Z)/15:0); PC(18:3(9Z,12Z,15Z)/16:0); PC(18:3(9Z,12Z,15Z)/16:1(9Z)); PC(18:3(9Z,12Z,15Z)/18:0); PC(18:3(9Z,12Z,15Z)/18:1(11Z)); PC(18:3(9Z,12Z,15Z)/18:1(9Z)); PC(18:3(9Z,12Z,15Z)/18:2(9Z,12Z)); PC(18:3(9Z,12Z,15Z)/18:3(6Z,9Z,12Z)); PC(18:3(9Z,12Z,15Z)/18:3(9Z,12Z,15Z)); PC(18:3(9Z,12Z,15Z)/18:4(6Z,9Z,12Z,15Z)); PC(18:3(9Z,12Z,15Z)/20:0); PC(18:3(9Z,12Z,15Z)/20:1(11Z)); PC(18:3(9Z,12Z,15Z)/20:2(11Z,14Z)); PC(18:3(9Z,12Z,15Z)/20:3(5Z,8Z,11Z)); PC(18:3(9Z,12Z,15Z)/20:3(8Z,11Z,14Z)); PC(18:3(9Z,12Z,15Z)/20:4(5Z,8Z,11Z,14Z)); PC(18:3(9Z,12Z,15Z)/20:4(8Z,11Z,14Z,17Z)); PC(18:3(9Z,12Z,15Z)/20:5(5Z,8Z,11Z,14Z,17Z)); PC(18:3(9Z,12Z,15Z)/22:0); PC(18:3(9Z,12Z,15Z)/22:1(13Z)); PC(18:3(9Z,12Z,15Z)/22:2(13Z,16Z)); PC(18:3(9Z,12Z,15Z)/22:4(7Z,10Z,13Z,16Z)); PC(18:3(9Z,12Z,15Z)/22:5(4Z,7Z,10Z,13Z,16Z)); PC(18:3(9Z,12Z,15Z)/22:5(7Z,10Z,13Z,16Z,19Z)); PC(18:3(9Z,12Z,15Z)/22:6(4Z,7Z,10Z,13Z,16Z,19Z)); PC(18:3(9Z,12Z,15Z)/24:0); PC(18:3(9Z,12Z,15Z)/24:1(15Z)); PC(18:3(9Z,12Z,15Z)/P-16:0); PC(18:3(9Z,12Z,15Z)/P-18:0); PC(18:3(9Z,12Z,15Z)/P-18:1(11Z)); PC(18:3(9Z,12Z,15Z)/P-18:1(9Z)); PC(18:4(6Z,9Z,12Z,15Z)/14:0); PC(18:4(6Z,9Z,12Z,15Z)/14:1(9Z)); PC(18:4(6Z,9Z,12Z,15Z)/15:0); PC(18:4(6Z,9Z,12Z,15Z)/16:0); PC(18:4(6Z,9Z,12Z,15Z)/16:1(9Z)); PC(18:4(6Z,9Z,12Z,15Z)/18:0); PC(18:4(6Z,9Z,12Z,15Z)/18:1(11Z)); PC(18:4(6Z,9Z,12Z,15Z)/18:1(9Z)); PC(18:4(6Z,9Z,12Z,15Z)/18:2(9Z,12Z)); PC(18:4(6Z,9Z,12Z,15Z)/18:3(6Z,9Z,12Z)); PC(18:4(6Z,9Z,12Z,15Z)/18:3(9Z,12Z,15Z)); PC(18:4(6Z,9Z,12Z,15Z)/18:4(6Z,9Z,12Z,15Z)); PC(18:4(6Z,9Z,12Z,15Z)/20:0); PC(18:4(6Z,9Z,12Z,15Z)/20:1(11Z)); PC(18:4(6Z,9Z,12Z,15Z)/20:2(11Z,14Z)); PC(18:4(6Z,9Z,12Z,15Z)/20:3(5Z,8Z,11Z)); PC(18:4(6Z,9Z,12Z,15Z)/20:3(8Z,11Z,14Z)); PC(18:4(6Z,9Z,12Z,15Z)/20:4(5Z,8Z,11Z,14Z)); PC(18:4(6Z,9Z,12Z,15Z)/20:4(8Z,11Z,14Z,17Z)); PC(18:4(6Z,9Z,12Z,15Z)/20:5(5Z,8Z,11Z,14Z,17Z)); PC(18:4(6Z,9Z,12Z,15Z)/22:0); PC(18:4(6Z,9Z,12Z,15Z)/22:1(13Z)); PC(18:4(6Z,9Z,12Z,15Z)/22:2(13Z,16Z)); PC(18:4(6Z,9Z,12Z,15Z)/22:4(7Z,10Z,13Z,16Z)); PC(18:4(6Z,9Z,12Z,15Z)/22:5(4Z,7Z,10Z,13Z,16Z)); PC(18:4(6Z,9Z,12Z,15Z)/22:5(7Z,10Z,13Z,16Z,19Z)); PC(18:4(6Z,9Z,12Z,15Z)/22:6(4Z,7Z,10Z,13Z,16Z,19Z)); PC(18:4(6Z,9Z,12Z,15Z)/24:0); PC(18:4(6Z,9Z,12Z,15Z)/24:1(15Z)); PC(18:4(6Z,9Z,12Z,15Z)/P-16:0); PC(18:4(6Z,9Z,12Z,15Z)/P-18:0); PC(18:4(6Z,9Z,12Z,15Z)/P-18:1(11Z)); PC(18:4(6Z,9Z,12Z,15Z)/P-18:1(9Z)); PC(20:0/14:0); PC(20:0/14:1(9Z)); PC(20:0/15:0); PC(20:0/16:0); PC(20:0/16:1(9Z)); PC(20:0/18:0); PC(20:0/18:1(11Z)); PC(20:0/18:1(9Z)); PC(20:0/18:2(9Z,12Z)); PC(20:0/18:3(6Z,9Z,12Z)); PC(20:0/18:3(9Z,12Z,15Z)); PC(20:0/18:4(6Z,9Z,12Z,15Z)); PC(20:0/20:0); PC(20:0/20:1(11Z)); PC(20:0/20:2(11Z,14Z)); PC(20:0/20:3(5Z,8Z,11Z)); PC(20:0/20:3(8Z,11Z,14Z)); PC(20:0/20:4(5Z,8Z,11Z,14Z)); PC(20:0/20:4(8Z,11Z,14Z,17Z)); PC(20:0/20:5(5Z,8Z,11Z,14Z,17Z)); PC(20:0/22:0); PC(20:0/22:1(13Z)); PC(20:0/22:2(13Z,16Z)); PC(20:0/22:4(7Z,10Z,13Z,16Z)); PC(20:0/22:5(4Z,7Z,10Z,13Z,16Z)); PC(20:0/22:5(7Z,10Z,13Z,16Z,19Z)); PC(20:0/22:6(4Z,7Z,10Z,13Z,16Z,19Z)); PC(20:0/24:0); PC(20:0/24:1(15Z)); PC(20:0/P-16:0); PC(20:0/P-18:0); PC(20:0/P-18:1(11Z)); PC(20:0/P-18:1(9Z)); PC(20:1(11Z)/14:0); PC(20:1(11Z)/14:1(9Z)); PC(20:1(11Z)/15:0); PC(20:1(11Z)/16:0); PC(20:1(11Z)/16:1(9Z)); PC(20:1(11Z)/18:0); PC(20:1(11Z)/18:1(11Z)); PC(20:1(11Z)/18:1(9Z)); PC(20:1(11Z)/18:2(9Z,12Z)); PC(20:1(11Z)/18:3(6Z,9Z,12Z)); PC(20:1(11Z)/18:3(9Z,12Z,15Z)); PC(20:1(11Z)/18:4(6Z,9Z,12Z,15Z)); PC(20:1(11Z)/20:0); PC(20:1(11Z)/20:1(11Z)); PC(20:1(11Z)/20:2(11Z,14Z)); PC(20:1(11Z)/20:3(5Z,8Z,11Z)); PC(20:1(11Z)/20:3(8Z,11Z,14Z)); PC(20:1(11Z)/20:4(5Z,8Z,11Z,14Z)); PC(20:1(11Z)/20:4(8Z,11Z,14Z,17Z)); PC(20:1(11Z)/20:5(5Z,8Z,11Z,14Z,17Z)); PC(20:1(11Z)/22:0); PC(20:1(11Z)/22:1(13Z)); PC(20:1(11Z)/22:2(13Z,16Z)); PC(20:1(11Z)/22:4(7Z,10Z,13Z,16Z)); PC(20:1(11Z)/22:5(4Z,7Z,10Z,13Z,16Z)); PC(20:1(11Z)/22:5(7Z,10Z,13Z,16Z,19Z)); PC(20:1(11Z)/22:6(4Z,7Z,10Z,13Z,16Z,19Z)); PC(20:1(11Z)/24:0); PC(20:1(11Z)/24:1(15Z)); PC(20:1(11Z)/P-16:0); PC(20:1(11Z)/P-18:0); PC(20:1(11Z)/P-18:1(11Z))

Protein: Probable phospholipid-transporting ATPase IF (gene ATP11B, UniProt Q9Y2G3, HMDBP01485, locus 3q27); also called ATPase IR, ATPase class VI type 11B (part 1 of 22)